Organism: Bos taurus
Category: Metabolite Pathway / Metabolic

Description:
A triglyceride (TG, triacylglycerol, TAG, or triacylglyceride) is an ester derived from glycerol and three fatty acids. Triglycerides are the main constituents of body fat in humans and other animals, as well as vegetable fat. They are also present in the blood to enable the bidirectional transference of adipose fat and blood glucose from the liver, and are a major component of human skin oils (Wikipedia). De novo biosynthesis of triglycerides is also known as the phosphatidic acid pathway, and it is mainly associated with the liver and adipose tissue. All membrane-localized enzymes are coloured dark green in the image. First, dihydroxyacetone phosphate (or glycerone phosphate) from glycolysis is used by the cytosolic enzyme glycerol-3-phosphate dehydrogenase [NAD(+)] to synthesize sn-glycerol 3-phosphate. Second, the mitochondrial outer membrane enzyme glycerol-3-phosphate acyltransferase esterifies an acyl-group to the sn-1 position of sn-glycerol 3-phosphate to form 1-acyl-sn-glycerol 3-phosphate (lysophosphatidic acid or LPA). The next three steps are localized to the endoplasmic reticulum membrane. The enzyme 1-acyl-sn-glycerol-3-phosphate acyltransferase converts LPA into phosphatidic acid (1,2-diacyl-sn-glycerol 3-phosphate) by esterifying an acyl-group to the sn-2 position of the glycerol backbone. Next, magnesium-dependent phosphatidate phosphatase catalyzes the conversion of phosphatidic acid into diacylglycerol. Last, the enzyme diacylglycerol O-acyltransferase synthesizes triacylglycerol from diacylglycerol and a fatty acyl-CoA.

Reactions:
1. NADH + Dihydroxyacetone phosphate + Hydrogen Ion => NAD + Glycerol 3-phosphate; catalysed by Glycerol-3-phosphate dehydrogenase [NAD(+)], cytoplasmic (GPD1)
2. Linoleoyl-CoA + Glycerol 3-phosphate => Coenzyme A + LPA(18:2(9Z,12Z)/0:0); catalysed by Dihydroxyacetone phosphate acyltransferase (GNPAT)
3. Transport: LPA(18:2(9Z,12Z)/0:0) [Mitochondrial Outer Membrane] => LPA(18:2(9Z,12Z)/0:0) [Endoplasmic Reticulum Membrane]
4. LPA(18:2(9Z,12Z)/0:0) + Docosadienoyl-CoA => Coenzyme A + PA(18:2(9Z,12Z)/22:2(13Z,16Z)); catalysed by 1-acyl-sn-glycerol-3-phosphate acyltransferase alpha (AGPAT1)
5. PA(18:2(9Z,12Z)/22:2(13Z,16Z)) + Water => DG(18:2(9Z,12Z)/22:2(13Z,16Z)/0:0) + Phosphate; catalysed by Lipin 1 (LPIN1)
6. Nervonoyl-CoA + DG(18:2(9Z,12Z)/22:2(13Z,16Z)/0:0) => Coenzyme A + TG(18:2(9Z,12Z)/22:2(13Z,16Z)/24:1(15Z)); catalysed by Diacylglycerol O-acyltransferase 1 (DGAT1)

Linked pathways:
Glycolysis via Dihydroxyacetone phosphate

Proteins:
Glycerol-3-phosphate dehydrogenase [NAD(+)], cytoplasmic (GPD1, Q5EA88); Dihydroxyacetone phosphate acyltransferase (GNPAT, A4IF87); Lipin 1 (LPIN1, E1BPE8); Diacylglycerol O-acyltransferase 1 (DGAT1, Q8MK44); 1-acyl-sn-glycerol-3-phosphate acyltransferase alpha (AGPAT1, Q95JH2)

Metabolites:
Coenzyme A; DG(18:2(9Z,12Z)/22:2(13Z,16Z)/0:0); Dihydroxyacetone phosphate; Docosadienoyl-CoA; Glycerol 3-phosphate; Hydrogen Ion; LPA(18:2(9Z,12Z)/0:0); Linoleoyl-CoA; NAD; NADH; Nervonoyl-CoA; PA(18:2(9Z,12Z)/22:2(13Z,16Z)); Phosphate; TG(18:2(9Z,12Z)/22:2(13Z,16Z)/24:1(15Z)); Water

References:
PMID 8944226, PMID 16305752, PMID 11860120, PMID 19393038, PMID 11827942, PMID 12077321

Pathway: De Novo Triacylglycerol Biosynthesis TG(18:2(9Z,12Z)/22:2(13Z,16Z)/24:1(15Z)) (SMP0075589, PW076605)